Pentose phosphate pathway in Xanthomonas oryzae pv. oryzicola BLS256
Subsystem of Path2Models BMID000000142697, a genome-scale metabolic model of Xanthomonas oryzae pv. oryzicola BLS256. It holds 27 reactions and 24 genes.
The model assigns no subsystems; reactions are grouped by the KEGG pathway of their KEGG reaction, so a group may be only a fragment of its pathway. Arrows are two-way because the pipeline did not curate directions.

reaction | equation | compartment | EC | gene rule | PMID
D-fructose-1,6-bisphosphate D-glyceraldehyde-3-phosphate-lyase (glycerone-phosphate-forming) | D-fructofuranose 1,6-bisphosphate(4-) ⇌ D-glyceraldehyde 3-phosphate + glycerone phosphate | intracellular | 4.1.2.13 | XOC_3585 | -
2-dehydro-3-deoxy-D-gluconate-6-phosphate D-glyceraldehyde-3-phosphate-lyase | pyruvate + D-glyceraldehyde 3-phosphate ⇌ 2-dehydro-3-deoxy-6-phosphonato-D-gluconate(3-) | intracellular | 4.1.2.-, 4.1.2.14 | XOC_2611 | -
ATP:2-dehydro-3-deoxy-D-gluconate 6-phosphotransferase | H(+) + 2-dehydro-3-deoxy-6-phosphonato-D-gluconate(3-) + ADP ⇌ ATP + 2-dehydro-3-deoxy-D-gluconate | intracellular | 2.7.1.45 | XOC_0170 | -
6-Phospho-D-gluconate hydro-lyase(2-dehydro-3-deoxy-6-phospho-D-gluconate-forming) | H2O + 2-dehydro-3-deoxy-6-phosphonato-D-gluconate(3-) ⇌ 6-phosphonatooxy-D-gluconate | intracellular | 4.2.1.12 | XOC_2610 | -
6-phospho-D-gluconate:NADP+ 2-oxidoreductase (decarboxylating) | CO(2) + D-ribulose 5-phosphate(2-) + NADPH ⇌ 6-phosphonatooxy-D-gluconate + NADP(+) | intracellular | 1.1.1.-, 1.1.1.44 | XOC_0738 | -
6-Phospho-D-glucono-1,5-lactone lactonohydrolase | H2O + 6-O-phosphono-D-glucono-1,5-lactone ⇌ H(+) + 6-phosphonatooxy-D-gluconate | intracellular | 3.1.1.31 | XOC_2609 | -
ATP:D-Gluconate 6-phosphotransferase | H(+) + 6-phosphonatooxy-D-gluconate + ADP ⇌ ATP + D-gluconate | intracellular | 2.7.1.12 | XOC_0354 | -
D-Glucono-1,5-lactone lactonohydrolase | H2O + D-glucono-1,5-lactone ⇌ H(+) + D-gluconate | intracellular | 3.1.1.17 | XOC_0624 | -
D-gluconate:NADP+ 2-oxidoreductase | H(+) + 2-dehydro-D-gluconate + NADPH ⇌ D-gluconate + NADP(+) | intracellular | 1.1.1.215 | XOC_2960 | -
D-Gluconate:(acceptor) 2-oxidoreductase | H(+) + D-gluconate + FAD ⇌ H(+) + FADH2 + 2-dehydro-D-gluconate | intracellular | 1.1.99.3 | XOC_2960 | -
D-glucose-6-phosphate:NADP+ 1-oxidoreductase | H(+) + 6-O-phosphono-D-glucono-1,5-lactone + NADPH ⇌ NADP(+) + beta-D-glucose 6-phosphate(2-) | intracellular | 1.1.1.49 | XOC_0442 or XOC_2607 | -
alpha-D-Glucose 6-phosphate ketol-isomerase | alpha-D-glucose 6-phosphate(2-) ⇌ beta-D-glucose 6-phosphate(2-) | intracellular | 5.1.3.15, 5.3.1.9 | XOC_2172 or XOC_0225 | -
Sedoheptulose-7-phosphate:D-glyceraldehyde-3-phosphate glycolaldehyde transferase | sedoheptulose 7-phosphate(2-) + D-glyceraldehyde 3-phosphate ⇌ D-xylulose 5-phosphate(2-) + D-ribose 5-phosphate | intracellular | 2.2.1.1 | XOC_3624 | -
ATP:D-ribose-5-phosphate diphosphotransferase | H(+) + AMP + 5-phosphoribosyl diphosphate ⇌ ATP + D-ribose 5-phosphate | intracellular | 2.7.6.1 | XOC_1005 | -
ATP:D-ribose 5-phosphotransferase | H(+) + ADP + D-ribose 5-phosphate ⇌ ATP + beta-D-ribose | intracellular | 2.7.1.15 | XOC_0884 | -
D-ribose-5-phosphate aldose-ketose-isomerase | D-ribulose 5-phosphate(2-) ⇌ D-ribose 5-phosphate | intracellular | 5.3.1.20, 5.3.1.6 | XOC_3668 | -
D-Ribose 1,5-phosphomutase | alpha-D-ribose 1-phosphate(2-) ⇌ D-ribose 5-phosphate | intracellular | 5.4.2.2, 5.4.2.7 | XOC_3841 or XOC_4230 | -
D-Ribulose-5-phosphate 3-epimerase | D-xylulose 5-phosphate(2-) ⇌ D-ribulose 5-phosphate(2-) | intracellular | 5.1.3.1 | XOC_4214 | -
D-Fructose 6-phosphate:D-glyceraldehyde-3-phosphate glycolaldehyde transferase | D-xylulose 5-phosphate(2-) + D-erythrose 4-phosphate(2-) ⇌ D-glyceraldehyde 3-phosphate + beta-D-fructofuranose 6-phosphate(2-) | intracellular | 2.2.1.1 | XOC_3624 | -
sedoheptulose-7-phosphate:D-glyceraldehyde-3-phosphate glyceronetransferase | D-erythrose 4-phosphate(2-) + beta-D-fructofuranose 6-phosphate(2-) ⇌ sedoheptulose 7-phosphate(2-) + D-glyceraldehyde 3-phosphate | intracellular | 2.2.1.2 | XOC_0954 | -
ATP:D-fructose-6-phosphate 1-phosphotransferase | H(+) + D-fructofuranose 1,6-bisphosphate(4-) + ADP ⇌ ATP + beta-D-fructofuranose 6-phosphate(2-) | intracellular | 2.7.1.11 | XOC_3700 or XOC_0154 | -
D-Fructose-1,6-bisphosphate 1-phosphohydrolase | H2O + D-fructofuranose 1,6-bisphosphate(4-) ⇌ beta-D-fructofuranose 6-phosphate(2-) + phosphate | intracellular | 3.1.3.11 | XOC_0154 or XOC_3700 | -
alpha-D-Glucose 6-phosphate ketol-isomerase | beta-D-fructofuranose 6-phosphate(2-) ⇌ alpha-D-glucose 6-phosphate(2-) | intracellular | 5.3.1.9 | XOC_2172 | -
ADP:D-fructose-6-phosphate 1-phosphotransferase | H(+) + AMP + D-fructofuranose 1,6-bisphosphate(4-) ⇌ ADP + beta-D-fructofuranose 6-phosphate(2-) | intracellular | 2.7.1.146 | XOC_0154 or XOC_3700 | -
R02750 | H(+) + 2-deoxy-D-ribofuranose 5-phosphate(2-) + ADP ⇌ ATP + Deoxyribose | intracellular | 2.7.1.15 | XOC_0884 | -
D-glucose:ubiquinone oxidoreductase | D-glucono-1,5-lactone + Ubiquinol ⇌ D-glucopyranose + Ubiquinone | intracellular | 1.1.5.2 | XOC_3491 | -
D-glucose:acceptor 1-oxidoreductase | AH2 + D-glucono-1,5-lactone ⇌ D-glucopyranose + an oxidized electron acceptor | intracellular | 1.1.99.10, 1.1.99.35 | XOC_3491 | -

Genes: XOC_3585, XOC_3700, XOC_0154, XOC_2172, XOC_0225, XOC_2611, XOC_0884, XOC_1005, XOC_3624, XOC_3668, XOC_4214, XOC_0738, XOC_2609, XOC_0442, XOC_2607, XOC_0170, XOC_2610, XOC_0354, XOC_0624, XOC_3491, XOC_0954, XOC_3841, XOC_4230, XOC_2960